Plant polysaccharide degradation in Bacillus cereus m1293
Subsystem of AGORA2 Bacillus cereus m1293, a genome-scale metabolic model of Bacillus cereus m1293, version 2.01. It holds 6 reactions and 6 genes.

1. UDP-apiose:apigenin 7-O-beta-D-glucoside 2-O-beta-D-apiofuranosyltransferase (ABGAFT)
   Apigenin 7-O-beta-D-glucoside + UDP-apiose <=> Apigenin 7-O-[beta-D-apiosyl-(1->2)-beta-D-glucoside] + H+ + UDP  (cytosol)
   Genes: BCERE0001_RS20895

2. ATP:L-arabinose 1-phosphotransferase (ARABPT)
   L-arabinose + ATP <=> ADP + beta-L-Arabinose 1-phosphate  (cytosol)
   Genes: BCERE0001_RS14625 or WP_000416983.1

3. Beta-2-1 fructan degradation, extracellular (KESTOASEe), EC 3.2.1.65
   2 H2O + Kestose (2 fru, 1 glc inulin-type fructo-oligosaccharide) => 2 D-Fructose + D-glucose  (extracellular space)

4. Beta-2-1 fructan degradation, extracellular (KESTOPTASEe), EC 3.2.1.65
   4 H2O + Kestopentaose (4 fru, 1 glc inulin-type fructo-oligosaccharide) => 4 D-Fructose + D-glucose  (extracellular space)

5. Beta-2-1 fructan degradation, extracellular (KESTOTTRASEe), EC 3.2.1.65
   3 H2O + Kestotetraose (3 fru, 1 glc inulin-type fructo-oligosaccharide) => 3 D-Fructose + D-glucose  (extracellular space)

6. sucrose hydrolyzing enzyme (SUCR), EC 3.2.1.26
   H2O + Sucrose => D-Fructose + D-glucose  (cytosol)
   Genes: WP_001044725.1 or WP_002092396.1 or BCERE0001_RS18815